One subsystem of Lactobacillus odoratitofui DSM 19909 = JCM 15043 (Tjmoutinho/Lactobacillus), a genome-scale metabolic model of Secundilactobacillus odoratitofui DSM 19909 = JCM 15043: 11 reactions and 31 genes.
The model file names no subsystems; reactions are grouped by the subsystem or pathway that their identifiers have in BiGG, VMH, KEGG or MetaCyc, so a group may be only a fragment of its pathway.

- ATP + D-Ribulose <-> ADP + H+ + D-Ribulose5-phosphate in the cytosol. ATP:D-ribulose 5-phosphotransferase (EC 2.7.1.16, 2.7.1.47), encoded by (1423776_._3_._peg_._3655 or 1423776_._3_._peg_._3656 or 1423776_._3_._peg_._3657) or 1423776_._3_._peg_._312.
- Xylose <-> D-Lyxulose in the cytosol. D-xylose aldose-ketose-isomerase (EC 5.3.1.5), encoded by 1423776_._3_._peg_._1766 or (1423776_._3_._peg_._3071 or 1423776_._3_._peg_._3072).
- ATP + D-Lyxulose <-> ADP + H+ + D-Xylulose5-phosphate in the cytosol. ATP:D-xylulose 5-phosphotransferase (EC 2.7.1.17), encoded by 1423776_._3_._peg_._1767 or 1423776_._3_._peg_._1768 or 1423776_._3_._peg_._492.
- L-ribulose-5-phosphate <-> D-Xylulose5-phosphate in the cytosol. L-ribulose-5-phosphate 4-epimerase (EC 5.1.3.4), encoded by 1423776_._3_._peg_._3658.
- UTP + Glucose-1-phosphate <-> PPi + UDP-glucose in the cytosol. UTP:alpha-D-glucose-1-phosphate uridylyltransferase (EC 2.7.7.9), encoded by 1423776_._3_._peg_._2571 or 1423776_._3_._peg_._2572.
- NAD + 2-keto-3-deoxygluconate <-> NADH + H+ + 2,5-Diketo-3-deoxy-D-gluconate in the cytosol. 2-Dehydro-3-deoxy-D-gluconate:NAD+ 5-oxidoreductase (EC 1.1.1.125, 1.1.1.127), encoded by 1423776_._3_._peg_._568 or 1423776_._3_._peg_._568.
- NADP + L-Lyxitol <-> NADPH + H+ + L-Arabinose in the cytosol. L-Arabitol:NADP+ 1-oxidoreductase (EC 1.1.1.21), encoded by 1423776_._3_._peg_._1393 or 1423776_._3_._peg_._268 or 1423776_._3_._peg_._310 or 1423776_._3_._peg_._69.
- L-Arabinose <-> L-Ribulose in the cytosol. L-Arabinose aldose-ketose-isomerase (EC 5.3.1.4), encoded by 1423776_._3_._peg_._3659 or 1423776_._3_._peg_._3660.
- ATP + L-Ribulose <-> ADP + H+ + L-ribulose-5-phosphate in the cytosol. ATP:L-ribulose 5-phosphotransferase (EC 2.7.1.16), encoded by 1423776_._3_._peg_._3655 or 1423776_._3_._peg_._3656 or 1423776_._3_._peg_._3657.
- L-ribulose-5-phosphate <-> L-Xylulose 5-phosphate in the cytosol. L-ribulose-5-phosphate 3-epimerase (EC 5.-.-.-, 5.1.3.1, 5.1.3.22), encoded by 1423776_._3_._peg_._305 or 1423776_._3_._peg_._3652.
- L-Xylulose 1-phosphate <-> Glycerone-phosphate + Glycolaldehyde in the cytosol. L-xylulose 1-phosphate glycolaldehyde-lyase (glycerone-phosphate-forming) (EC 4.1.2.19), encoded by 1423776_._3_._peg_._100 or 1423776_._3_._peg_._522 or 1423776_._3_._peg_._523 or 1423776_._3_._peg_._524 or 1423776_._3_._peg_._525 or 1423776_._3_._peg_._96 or 1423776_._3_._peg_._97 or 1423776_._3_._peg_._98 or 1423776_._3_._peg_._99.

Subsystem: Pentose and glucuronate interconversions